Path2Models BMID000000141590: Zeatin biosynthesis
Organism: Bacillus anthracis str. 'Ames Ancestor'
1 reaction and 1 gene.
The model assigns no subsystems; reactions are grouped by the KEGG pathway of their KEGG reaction, so a group may be only a fragment of its pathway. Arrows are two-way because the pipeline did not curate directions.

- Dimethylallyl diphosphate + polynucleotide ⇌ diphosphate(3-) + tRNA containing 6-isopentenyladenosine in the intracellular. delta2-isopentenyl-diphosphate:tRNA isopentenyltransferase (EC 2.5.1.75, 2.5.1.8), encoded by miaA.